One subsystem of 702439.159 (emmamglass/Bacterial_Pathogens_GENRE_Database), a genome-scale metabolic model of Prevotella nigrescens F0103: 10 reactions and 21 genes.
The model file names no subsystems; reactions are grouped by the subsystem or pathway that their identifiers have in BiGG, VMH, KEGG or MetaCyc, so a group may be only a fragment of its pathway.
The model names genes by KEGG entries, such as mez:Mtc_0543. These are probably homologs, not this organism's own genes.

reaction | equation | compartment | EC | gene rule | PMID
UDP-glucose:glycogen 4-alpha-D-glucosyltransferase | UDP => UDP-glucose | cytosol | 2.4.1.11, 2.4.1.12, 2.4.1.168 | mez:Mtc_0543 or ccai:NAS2_0396 or msd:MYSTI_05750 or pgo:FSB84_11040 or dys:G7050_14985 or pit:PIN17_A1289 | -
beta-D-Glucose 1-phosphate 1,6-phosphomutase | beta-D-Glucose 1-phosphate <=> beta-D-Glucose 6-phosphate | cytosol | 5.4.2.6 | pit:PIN17_A1113 or peo:AS203_06720 | -
D-xylose xylohydrolase | H2O => beta-D-Xylose | cytosol | 3.2.1.37 | lrs:PX52LOC_07906 or beba:BWI17_02655 or dori:FH5T_02610 or byl:A4V09_02040 | -
Beta-1,3-Glucan Exo-Hydrolase | H2O => ALPHA-D-GLUCOSE | cytosol | 3.2.1.3, 3.2.1.58, 3.2.1.59 | pit:PIN17_A0139 | -
alpha-maltose 1-phosphate:(1->4)-alpha-D-glucan 4-alpha-D-maltosyltransferase | 4-O-alpha-D-glucopyranosyl-1-O-phosphonato-alpha-D-glucopyranose <=> Phosphate + 2 Amylose | cytosol | 2.4.99.16 | pgt:PGTDC60_0825 or pbp:STSP1_00166 | -
1,4-alpha-D-Glucan:orthophosphate alpha-D-glucosyltransferase | Glucose-1-phosphate + Amylose <=> Phosphate + Starch | cytosol | 2.4.1.1 | pit:PIN17_A0355 or pit:PIN17_A0140 or pit:PIN17_A0138 or dys:G7050_14985 | -
Glycoside Hydrolase Family 77 Protein, Located In Cytosol | Maltose <=> D-Glucose + Amylose | cytosol | 2.4.1.25 | pit:PIN17_A0138 | -
Ctp:Alpha-D-Glucose-1-Phosphate Cytidylyltransferase | CTP + Glucose-1-phosphate <=> CDP-glucose + PPi | cytosol | 2.7.7.33 | tii:DY252_10825 | -
Udp-Glucuronate Decarboxylase | H+ + UDPglucuronate => UDP-xylose + CO2 | cytosol | 4.1.1.35 | pit:PIN17_A0152 | -
Hexokinase | FRUCTOSE + ATP <=> ADP + H+ + 6-O-phosphonato-beta-D-fructofuranose | cytosol | 2.7.1.1, 2.7.1.4 | pit:PIN17_A0136 | -

Genes: mez:Mtc_0543, ccai:NAS2_0396, msd:MYSTI_05750, pgo:FSB84_11040, dys:G7050_14985, pit:PIN17_A1289, pit:PIN17_A1113, peo:AS203_06720, lrs:PX52LOC_07906, beba:BWI17_02655, dori:FH5T_02610, byl:A4V09_02040, pit:PIN17_A0355, pit:PIN17_A0140, pit:PIN17_A0138, pit:PIN17_A0139, pgt:PGTDC60_0825, pbp:STSP1_00166, tii:DY252_10825, pit:PIN17_A0152, pit:PIN17_A0136

Subsystem: Starch and sucrose metabolism